One subsystem of phaeogem Thalassiosira pseudonana, a genome-scale metabolic model of Thalassiosira pseudonana: 3 reactions and 4 genes.

- chorismate <=> isochorismate in the cytosol. salicylate biosynthesis isochorismate synthase-like protein, encoded by THAPSDRAFT_263409.
- 2-succinylbenzoate + CoA + ATP => 4-(2'-carboxyphenyl)-4-oxobutyryl-CoA + AMP + diphosphate in the cytosol. O-Succinylbenzoate:CoA ligase (AMP-forming), encoded by THAPSDRAFT_3785.
- H+ + 4-(2'-carboxyphenyl)-4-oxobutyryl-CoA => 1,4-dihydroxy-2-naphthoyl-CoA + H2O in the cytosol. probable naphthoate synthase, encoded by (THAPSDRAFT_7643) or (THAPS_269199).

Genes: THAPSDRAFT_263409, THAPSDRAFT_7643, THAPS_269199, THAPSDRAFT_3785

Subsystem: 2-carboxy-1,4-naphthoquinol biosynthesis